KBase model GCF_000185885.1: Fructose and mannose metabolism
Organism: Staphylococcus pseudintermedius HKU10-03
3 reactions and 3 genes.
The model file names no subsystems; reactions are grouped by the subsystem or pathway that their identifiers have in BiGG, VMH, KEGG or MetaCyc, so a group may be only a fragment of its pathway.

- ATP + D-fructose-1-phosphate <=> ADP + H+ + D-fructose-1,6-bisphosphate in the cytosol. ATP:D-fructose-1-phosphate 6-phosphotransferase (EC 2.7.1.56), encoded by SPSINT_RS02165.
- D-fructose-1-phosphate <=> Glycerone-phosphate + D-Glyceraldehyde in the cytosol. D-Fructose 1-phosphate D-glyceraldehyde-3-phosphate-lyase (EC 4.1.2.13), encoded by SPSINT_RS09150.
- D-mannose-6-phosphate <=> D-Mannose1-phosphate in the cytosol. D-Mannose 6-phosphate 1,6-phosphomutase (EC 5.4.2.8), encoded by SPSINT_RS03860.